The Consensus Genome-Scale Metabolic Model of Yeast (hongzhonglu/digital_cell_course): Vitamin b6 metabolism
Organism: Saccharomyces cerevisiae S288C
5 reactions and 3 genes.

reaction | equation | compartment | EC | gene rule | PMID
4-hydroxy-L-threonine synthase | 4-(phosphonooxy)-L-threonine + H2O => 4-hydroxy-L-threonine + phosphate | cytoplasm | 4.2.3.1 | THR4 [YCR053W] | 8082795
Pyridoxine:NADP+ 4-oxidoreductase | NADP(+) + pyridoxine <=> H+ + NADPH + pyridoxal | cytoplasm | 1.1.1.65 | YPR127W | -
pyridoxal kinase | ATP + pyridoxal => ADP + H+ + pyridoxal 5'-phosphate | cytoplasm | - | BUD17 [YNR027W] | -
pyridoxamine kinase | ATP + pyridoxamine => ADP + H+ + pyridoxamine 5'-phosphate | cytoplasm | - | BUD17 [YNR027W] | -
pyridoxamine phosphatase | H2O + pyridoxamine 5'-phosphate => phosphate + pyridoxamine | cytoplasm | - | - | -

Genes: THR4, BUD17, YPR127W